Pathway: Pinene, camphor and geraniol degradation - Rhodococcus sp. RCBS9
KEGG pathway rhrc00907
Organism: Rhodococcus sp. RCBS9 (Prokaryotes > Bacteria > Actinomycetota > Rhodococcus)
Genes are placed on KEGG's reference pathway by orthology. The organism may not use every step.
Only part of this genome's gene assignments is listed here.
Class: Metabolism > Metabolism of terpenoids and polyketides

Reactions:
* 7-Methyl-3-oxo-6-octenoyl-CoA => 5-Methylhex-4-enoyl-CoA. 7-Methyl-3-oxo-6-octenoyl-CoA + CoA <=> 5-Methylhex-4-enoyl-CoA + Acetyl-CoA (R08091, EC 2.3.1.16). Catalysed by acetyl-CoA acyltransferase: P0M12_14275, P0M12_26080.
* (2E)-5-Methylhexa-2,4-dienoyl-CoA => 3-Hydroxy-5-methylhex-4-enoyl-CoA. (2E)-5-Methylhexa-2,4-dienoyl-CoA + H2O <=> 3-Hydroxy-5-methylhex-4-enoyl-CoA (R08093, EC 4.2.1.17). Catalysed by 3-hydroxyacyl-CoA dehydrogenase / enoyl-CoA hydratase / 3-hydroxybutyryl-CoA epimerase: P0M12_14180.
* 3-Hydroxy-5-methylhex-4-enoyl-CoA => 5-Methyl-3-oxo-4-hexenoyl-CoA. 3-Hydroxy-5-methylhex-4-enoyl-CoA + NAD+ <=> 5-Methyl-3-oxo-4-hexenoyl-CoA + NADH + H+ (R08094, EC 1.1.1.35). Catalysed by 3-hydroxyacyl-CoA dehydrogenase / enoyl-CoA hydratase / 3-hydroxybutyryl-CoA epimerase: P0M12_14180.
* 5-Methyl-3-oxo-4-hexenoyl-CoA => 3-Methylcrotonyl-CoA. 5-Methyl-3-oxo-4-hexenoyl-CoA + CoA <=> 3-Methylcrotonyl-CoA + Acetyl-CoA (R08095, EC 2.3.1.16). Catalysed by acetyl-CoA acyltransferase: P0M12_14275, P0M12_26080.
* cis-2-Methyl-5-isopropylhexa-2,5-dienoyl-CoA => 3-Hydroxy-2,6-dimethyl-5-methylene-heptanoyl-CoA. cis-2-Methyl-5-isopropylhexa-2,5-dienoyl-CoA + H2O <=> 3-Hydroxy-2,6-dimethyl-5-methylene-heptanoyl-CoA (R06411, EC 4.2.1.17). Catalysed by 3-hydroxyacyl-CoA dehydrogenase / enoyl-CoA hydratase / 3-hydroxybutyryl-CoA epimerase: P0M12_14180.
* trans-2-Methyl-5-isopropylhexa-2,5-dienoyl-CoA => 3-Hydroxy-2,6-dimethyl-5-methylene-heptanoyl-CoA. trans-2-Methyl-5-isopropylhexa-2,5-dienoyl-CoA + H2O <=> 3-Hydroxy-2,6-dimethyl-5-methylene-heptanoyl-CoA (R06412, EC 4.2.1.17). Catalysed by 3-hydroxyacyl-CoA dehydrogenase / enoyl-CoA hydratase / 3-hydroxybutyryl-CoA epimerase: P0M12_14180.
